. (ModelSEED/MicrobiomeNotebooks), a genome-scale metabolic model of Clostridiales bacterium: subsystems with one or two reactions
The model file names no subsystems; reactions are grouped by the subsystem or pathway that their identifiers have in BiGG, VMH, KEGG or MetaCyc, so a group may be only a fragment of its pathway.

Biosynthesis of siderophore group nonribosomal peptides
- H2O + Isochorismate -> Pyruvate + 2,3-Dihydroxy-2,3-dihydrobenzoate in the cytosol. Isochorismate pyruvate-hydrolase (EC 3.3.2.1), encoded by OLODHC_11600.

S-adenosyl-L-methionine cycle I
- S-Ribosylhomocysteine -> Homocysteine + 4-5-dihydroxy-2-3-pentanedione in the cytosol. S-ribosylhomocysteine lyase (EC 4.4.1.21), encoded by OLODHC_08285.

(aminomethyl)phosphonate degradation
- H2O + PPi -> 2 Phosphate + H+ in the cytosol. diphosphate phosphohydrolase (EC 3.6.1.1), encoded by OLODHC_06315.

Steroid hormone biosynthesis
- H2O + Estrone 3-sulfate <-> Sulfate + H+ + Estrone in the cytosol. Estrone 3-sulfate sulfohydrolase (EC 3.1.6.1, 3.1.6.2), encoded by OLODHC_01215.

Phosphonate and phosphinate metabolism
- Pyruvate + Ciliatine <-> L-Alanine + Phosphonoacetaldehyde in the cytosol. (2-Aminoethyl)phosphonate:pyruvate aminotransferase (EC 2.6.1.37), encoded by OLODHC_10405.
- H2O + Phosphonoacetaldehyde -> Phosphate + H+ + Acetaldehyde in the cytosol. 2-Phosphonoacetaldehyde phosphonohydrolase (EC 3.11.1.1), encoded by OLODHC_10400.

L-lysine biosynthesis I
- Pyruvate + L-Aspartate4-semialdehyde -> 2 H2O + H+ + Dihydrodipicolinate in the cytosol. L-Aspartate-4-semialdehyde hydro-lyase (adding pyruvate and cyclizing) (EC 4.2.1.52), encoded by OLODHC_04650.

Lipoic acid metabolism
- ATP + Lipoate -> PPi + Lipoyl-AMP in the cytosol. ATP:lipoate adenylyltransferase (EC 2.7.7.63), encoded by OLODHC_01645.
- ATP + (R)-Lipoic acid -> PPi + Lipoyl-AMP in the cytosol. ATP:lipoate adenylyltransferase (EC 2.7.7.63), encoded by OLODHC_01645.

Biotin metabolism
- ATP + BIOT -> PPi + Biotinyl-5-AMP in the cytosol. Biotin:CoA ligase (AMP-forming) (EC 6.2.1.11, 6.3.4.10, 6.3.4.11), encoded by OLODHC_06820 or OLODHC_13930.
- Biotinyl-5-AMP + Apo-[carboxylase] <-> AMP + H+ + Holo-[carboxylase] in the cytosol. Biotinyl-5'-AMP:apo-[carboxylase] ligase (AMP-forming) (EC 6.3.4.10, 6.3.4.11, 6.3.4.15), encoded by OLODHC_06820 or OLODHC_13930.

superoxide radicals degradation
- O2 + H2O2 -> 2 H+ + 2 O2- in the cytosol. Superoxide:superoxide oxidoreductase (EC 1.15.1.1), encoded by OLODHC_14615.

Glutathione metabolism
- gamma-Glutamylcysteine -> L-Cysteine + 5-Oxoproline in the cytosol. (5-L-Glutamyl)-L-amino-acid 5-glutamyltransferase (cyclizing) (EC 2.3.2.4), encoded by OLODHC_05880.
- H2O + Cys-Gly <-> Glycine + L-Cysteine in the cytosol. L-cysteinylglycine dipeptidase (EC 3.4.11.1, 3.4.11.2, 3.4.11.23), encoded by OLODHC_01405 or OLODHC_05080 or OLODHC_07810 or OLODHC_13290 or OLODHC_14015 or OLODHC_01595 or OLODHC_05225 or OLODHC_08445.

Ubiquinone and other terpenoid-quinone biosynthesis
- 2-Oxoglutarate + L-Tyrosine <-> L-Glutamate + p-hydroxyphenylpyruvate in the cytosol. L-Tyrosine:2-oxoglutarate aminotransferase (EC 2.6.1.1, 2.6.1.5, 2.6.1.57), encoded by OLODHC_06385 or OLODHC_10575 or OLODHC_14350 or OLODHC_06385 or OLODHC_06390.

rubber biosynthesis
- Isopentenyldiphosphate + Farnesyldiphosphate -> PPi + H+ + trans,trans,cis-Geranylgeranyl diphosphate in the cytosol. Farnesyl diphosphate:Isopentenyl diphosphate farnesyl cistransferase (EC 2.5.1.-), encoded by OLODHC_08100.

Butanoate metabolism
- NADH + H+ + Butanal -> NAD + n-Butanol in the cytosol. rxn02527 (EC 1.1.1.-), encoded by OLODHC_10715 or OLODHC_10775.
- ATP + CoA + Acetoacetate -> PPi + AMP + H+ + Acetoacetyl-CoA in the cytosol. Acetoacetate:CoA ligase (AMP-forming) (EC 6.2.1.16), encoded by OLODHC_03250.

glycerol degradation V
- Phosphoenolpyruvate + Glycerone <-> Pyruvate + Glycerone-phosphate in the cytosol. Phosphoenolpyruvate:glycerone phosphotransferase (EC 2.7.1.121), encoded by OLODHC_02330 or OLODHC_06450 or OLODHC_11265.

adenosylcobalamin biosynthesis II (aerobic)
- S-Adenosyl-L-methionine + UroporphyrinogenIII <-> S-Adenosyl-homocysteine + H+ + Precorrin 1 in the cytosol. S-adenosyl-L-methionine:uroporphyrinogen-III C-methyltransferase (EC 2.1.1.107), encoded by OLODHC_02750.
- S-Adenosyl-L-methionine + Precorrin 1 <-> S-Adenosyl-homocysteine + Precorrin 2 in the cytosol. S-adenosyl-L-methionine:precorrin-1 C-methyltransferase (EC 2.1.1.107), encoded by OLODHC_02750.

D-Alanine metabolism
- L-Alanine <-> D-Alanine in the cytosol. alanine racemase (EC 5.1.1.1), encoded by OLODHC_09305 or OLODHC_04775.
- ATP + 2 D-Alanine -> ADP + Phosphate + H+ + Ala-Ala in the cytosol. D-AlanineD-Alanine ligase (ADP-forming) (EC 6.3.2.4), encoded by OLODHC_02140.

ophiobolin F biosynthesis
- Isopentenyldiphosphate + Geranylgeranyl diphosphate -> PPi + H+ + pendp in the cytosol. geranylgeranyl-diphosphate:isopentenyl-diphosphate transtransferase (EC 2.5.1.81), encoded by OLODHC_09795.

Selenocompound metabolism
- H2O + ATP + Selenide -> Phosphate + AMP + 2 H+ + Selenophosphate in the cytosol. ATP:selenide, water phosphotransferase (EC 2.7.9.3), encoded by OLODHC_12705.

Benzoate degradation
- H+ + 4-Carboxymuconolactone -> CO2 + 3-oxoadipate-enol-lactone in the cytosol. 4-Carboxymuconolactone carboxy-lyase (EC 4.1.1.44), encoded by OLODHC_01345.

long-chain fatty acid activation
- ATP + CoA + ocdca -> PPi + AMP + H+ + strcoa in the cytosol. acyl-coenzyme A ligase (EC 6.2.1.3), encoded by OLODHC_03250.
- ATP + CoA + Myristic acid -> PPi + AMP + H+ + Myristoyl-CoA in the cytosol. acyl-coenzyme A ligase (EC 6.2.1.3), encoded by OLODHC_03250.

Aminobenzoate degradation
- H2O + 4-Nitrophenyl phosphate -> Phosphate + PNP in the cytosol. 4-Nitrophenyl phosphate phosphohydrolase (EC 3.1.3.1, 3.1.3.2, 3.1.3.41), encoded by OLODHC_02450.

Lipopolysaccharide biosynthesis
- UDP-N-acetylglucosamine + H+ + HMA -> UDP-3-O-(beta-hydroxymyristoyl)-N-acetylglucosamine + ACP in the cytosol. (R)-3-Hydroxytetradecanoly-[acyl-carrier-protein]:UDP-N-acetyl-glucosamine 3-O-(3-hydroxytetradecanoyl)transferase (EC 2.3.1.129), encoded by OLODHC_02550 or OLODHC_03240 or OLODHC_09365.

9-decynoate biosynthesis
- ATP + Decanoate + ACP -> PPi + AMP + H+ + Decanoyl-ACP in the cytosol. acyl-[acyl-carrier-protein] synthetase  (n-C10:0) (EC 6.2.1.20), encoded by OLODHC_02550 or OLODHC_03240 or OLODHC_09365.

sedoheptulose bisphosphate bypass
- ATP + Sedoheptulose7-phosphate -> ADP + H+ + Sedoheptulose 1,7-bisphosphate in the cytosol. ATP:Sedoheptulose 7-phosphate 1-phosphotransferase (EC 2.7.1.11), encoded by OLODHC_02260 or OLODHC_11960 or OLODHC_14665.

lactate biosynthesis (archaea)
- Glyceraldehyde3-phosphate -> Phosphate + enolaldehyde in the cytosol. RXN-8075, encoded by OLODHC_01015 or OLODHC_09590.

pyruvate fermentation to acetate and lactate I
- NAD + CoA + Pyruvate <-> NADH + CO2 + Acetyl-CoA in the cytosol. pyruvate:NAD+ 2-oxidoreductase (CoA-acetylating) (EC 1.2.1.-, 1.2.1.M10, 1.2.4.1), encoded by OLODHC_01650.

S-methyl-5'-thioadenosine degradation III
- H2O + H+ + 5-Methylthioadenosine <-> NH3 + 5'-Deoxy-5'-methylthioinosine in the cytosol. S-methyl-5'-thioadenosine amidohydrolase (EC 3.5.4.31), encoded by OLODHC_12180 or OLODHC_12180.

superpathway of branched chain amino acid biosynthesis
- NADP + (2R)-2,3-dihydroxy-3-methylbutanoate <-> NADPH + H+ + (2S)-2-hydroxy-2-methyl-3-oxobutanoate in the cytosol. (R)-2,3-Dihydroxy-3-methylbutanoate:NADP+ oxidoreductase (isomerizing) (EC 1.1.1.86), encoded by OLODHC_10455 or OLODHC_10455.

L-ascorbate degradation I (bacterial, anaerobic)
- L-Ascorbate [extracellular] + Phosphoenolpyruvate [cytosol] <-> Pyruvate [cytosol] + L-Ascorbate 6-phosphate [cytosol]. L-ascorbate transport via PEP:Pyr PTS (periplasm), encoded by OLODHC_12205.

ATP biosynthesis
- ADP [cytosol] + Phosphate [cytosol] + 4 H+ [extracellular] <-> H2O [cytosol] + ATP [cytosol] + 3 H+ [cytosol]. F(1)-ATPase (EC 3.6.3.14, 7.1.2.2), encoded by OLODHC_00145 or OLODHC_14315 or OLODHC_00135 or OLODHC_14325 or OLODHC_00140 or OLODHC_14330 or OLODHC_00125 or OLODHC_14320 or OLODHC_00120 or OLODHC_14305 or OLODHC_00130 or OLODHC_14310 or OLODHC_00115 or OLODHC_14300 or OLODHC_00110 or OLODHC_14295.

thiamine diphosphate biosynthesis I (E. coli)
- 2 H+ + 4-Amino-2-methyl-5-diphosphomethylpyrimidine + (2R,5Z)-4-methyl-5-[2-(phosphonatooxy)ethylidene]-2,5-dihydro-1,3-thiazole-2-carboxylate -> CO2 + PPi + Thiamine phosphate in the cytosol. thiamin phosphate synthase (EC 2.5.1.3), encoded by OLODHC_11675.

L-lysine degradation V
- H2O + O2 + D-Lysine -> NH3 + H2O2 + 2-Oxo-6-aminocaproate in the cytosol. [c0], encoded by OLODHC_05135.

methylerythritol phosphate pathway I
- H2O + 1-Hydroxy-2-methyl-2-butenyl 4-diphosphate + Oxidized-flavodoxins <-> 2 H+ + 2-C-methyl-D-erythritol2-4-cyclodiphosphate + Reduced-flavodoxins in the cytosol. [c0] (EC 1.17.7.3), encoded by OLODHC_06405.

Entner-Doudoroff pathway III (semi-phosphorylative)
- H2O + NAD + Glyceraldehyde3-phosphate -> NADH + 2 H+ + 3-Phosphoglycerate in the cytosol. RXN-3443 (EC 1.2.1.3), encoded by OLODHC_05145 or OLODHC_07780 or OLODHC_11100.

thioredoxin pathway
- NADP + Red-Thioredoxin <-> NADPH + H+ + Ox-Thioredoxin in the cytosol. NADPH-thioredoxin reductase (EC 1.8.1.9), encoded by OLODHC_07140 or OLODHC_08205.

thiazole biosynthesis I (facultative anaerobic bacteria)
- C15812 + Adenylated-ThiS-Proteins + 2 Reducedferredoxin -> AMP + Sulfur-Carrier-Proteins-ThiI + C-terminal Gly-NH-CH(2)-C(O)SH residue + 2 Oxidizedferredoxin in the cytosol. [c0], encoded by OLODHC_07355.

glycogen degradation I
- Phosphate + Maltotetraose <-> Glucose-1-phosphate + Amylotriose in the cytosol. maltodextrin phosphorylase (EC 2.4.1.1), encoded by OLODHC_00680 or OLODHC_11565.

thiazole component of thiamine diphosphate biosynthesis I
- L-Cysteine + Sulfur-Carrier-Proteins-ThiI -> L-Alanine + C15812 in the cytosol. cysteine:[ThiI sulfur-carrier protein]-L-cysteine sulfurtransferase desulfurase, encoded by OLODHC_03155 or OLODHC_07350 or OLODHC_09620 or OLODHC_12685.

tetrahydromethanopterin biosynthesis
- 4-(beta-D-ribofuranosyl)-N-succinylaminobenzene 5'-phosphate <-> Fumarate + (1S)-1-(4-aminophenyl)-1,4-anhydro-5-O-phosphonato-D-ribitol in the cytosol. [c0] (EC 4.3.2.-), encoded by OLODHC_08180.

Nitrogen metabolism
- 2 H+ + Carbamate -> CO2 + NH3 in the cytosol. carbamate hydro-lyase (EC 3.5.1.110, 4.2.1.104), no gene assigned.
- H2O + CO2 -> H+ + H2CO3 in the cytosol. carbonate hydro-lyase (carbon-dioxide-forming) (EC 4.2.1.1), no gene assigned.

Tryptophan metabolism
- 2-Amino-3-carboxymuconate semialdehyde -> H2O + Quinolinate in the cytosol. rxn02989, no gene assigned.

aminopropanol phosphate biosynthesis II
- H+ + L-2-Amino-acetoacetate -> CO2 + Aminoacetone in the cytosol. L-2-amino-3-oxobutanoate decarboxylation (spontaneous), no gene assigned.

L-lysine degradation VII
- H2O2 + 2-Oxo-6-aminocaproate -> H2O + CO2 + 5-Aminopentanoate in the cytosol. RXN-8243, no gene assigned.

coenzyme M biosynthesis I
- Sulfoacetaldehyde + L-Cysteine -> 2-(sulfomethyl)thiazolidine-4-carboxylic acid + H2O in the cytosol. sulfomethyl thiazolidine synthase, no gene assigned.
- sulfoethylcysteine + H2O -> NH3 + Pyruvate + CoM in the cytosol. coenzyme M synthase, no gene assigned.

superpathway of chorismate metabolism
- H2O + GTP -> Formate + H+ + 7,8-Dihydroneopterin 3'-triphosphate in the cytosol. GTP 7,8-8,9-dihydrolase (EC 3.5.4.16), no gene assigned.

Tyrosine metabolism
- H+ + L-Tyrosine -> Tyramine + CO2 in the cytosol. L-tyrosine carboxy-lyase (tyramine-forming) (EC 4.1.1.25, 4.1.1.28), no gene assigned.

archaetidylinositol biosynthesis
- Inositol 3-phosphate + 5'-O-[({[(2S)-2,3-bis{[(3R,7R,11R)-3,7,11,15-tetramethylhexadecyl]oxy}propoxy]phosphinato}oxy)phosphinato]cytidine -> CMP + H+ + (2S)-2,3-bis{[(3R,7R,11R)-3,7,11,15-tetramethylhexadecyl]oxy}propyl (1S,2R,3S,4S,5R,6R)-2,3,4,6-tetrahydroxy-5-(phosphonatooxy)cyclohexyl phosphate in the cytosol. rxn44994_c0 (EC 2.7.8.39), no gene assigned.
- H2O + (2S)-2,3-bis{[(3R,7R,11R)-3,7,11,15-tetramethylhexadecyl]oxy}propyl (1S,2R,3S,4S,5R,6R)-2,3,4,6-tetrahydroxy-5-(phosphonatooxy)cyclohexyl phosphate -> Phosphate + 2,3-O-diphytanyl-sn-glycero-1-phospho-myo-inositol in the cytosol. rxn47256_c0, no gene assigned.